One subsystem of Path2Models BMID000000141469, a genome-scale metabolic model of Streptococcus mutans serotype c (strain ATCC 700610 / UA159): 8 reactions and 4 genes.
The model assigns no subsystems; reactions are grouped by the KEGG pathway of their KEGG reaction, so a group may be only a fragment of its pathway. Arrows are two-way because the pipeline did not curate directions.

reaction | equation | compartment | EC | gene rule | PMID
Biotinyl-5'-AMP:apo-[carboxylase] ligase (AMP-forming) | H(+) + AMP + Holo-[carboxylase] <-> biotinyl-5'-AMP + Apo-[carboxylase] | intracellular | 6.3.4.10, 6.3.4.11, 6.3.4.15, 6.3.4.9 | SMU_1578 | -
biotin:CoA ligase (AMP-forming) | H(+) + ATP + biotin <-> diphosphate(3-) + biotinyl-5'-AMP | intracellular | 6.2.1.11, 6.3.4.10, 6.3.4.11, 6.3.4.15, 6.3.4.9 | SMU_1578 | -
3-hydroxyglutaryl-[acp]-methyl-ester:NADP+ oxidoreductase | H(+) + NADPH + 3-Ketoglutaryl-[acp] methyl ester <-> NADP(+) + 3-Hydroxyglutaryl-[acp] methyl ester | intracellular | 1.1.1.100 | SMU_1740 | -
3-hydroxyglutaryl-[acp]-methyl-ester hydro-lyase | H2O + Enoylglutaryl-[acp] methyl ester <-> 3-Hydroxyglutaryl-[acp] methyl ester | intracellular | 4.2.1.59 | SMU_1737 | -
3-hydroxypimeloyl-[acp]-methyl-ester:NADP+ oxidoreductase | H(+) + NADPH + 3-Ketopimeloyl-[acp] methyl ester <-> NADP(+) + 3-Hydroxypimeloyl-[acp] methyl ester | intracellular | 1.1.1.100 | SMU_1740 | -
3-hydroxypimeloyl-[acp]-methyl-ester hydro-lyase | H2O + Enoylpimeloyl-[acp] methyl ester <-> 3-Hydroxypimeloyl-[acp] methyl ester | intracellular | 4.2.1.59 | SMU_1737 | -
glutaryl-[acp]-methyl-ester:malonyl-[acyl-carrier protein] C-acyltransferase (decarboxylating) | CO(2) + holo-[acyl-carrier protein] + 3-Ketopimeloyl-[acp] methyl ester <-> carboxyacetyl-[acyl-carrier protein] + Glutaryl-[acp] methyl ester | intracellular | 2.3.1.179, 2.3.1.41 | SMU_1739 | -
malonyl-[acyl-carrier protein]-methyl-ester:malonyl-[acyl-carrier protein] C-acyltransferase | CO(2) + holo-[acyl-carrier protein] + 3-Ketoglutaryl-[acp] methyl ester <-> carboxyacetyl-[acyl-carrier protein] + Malonyl-[acp] methyl ester | intracellular | 2.3.1.179, 2.3.1.41 | SMU_1739 | -

Genes: SMU_1578, SMU_1740, SMU_1737, SMU_1739

Subsystem: Biotin metabolism